AGORA 1.03 Yersinia rohdei ATCC 43380: Urea cycle
Organism: Yersinia rohdei ATCC 43380
8 reactions and 13 genes.

1. N-acetylglutamate synthase, EC 2.3.1.1
   Acetyl-CoA + L-glutamate(1-) -> N-acetyl-L-glutamate(2-) + Coenzyme A + proton  (cytosol)
   Genes: 527004.3.peg.2234

2. Acetylornithine deacetylase, reversible
   N(2)-acetyl-L-ornithine + Water <-> acetate + Ornithine  (cytosol)
   Genes: g.2092.peg.273 or (g.2092.peg.1923 or g.2092.peg.2748 or g.2092.peg.2429)

3. L Citrulline N5 carbamoyldihydrolase
   L-citrulline + Water + 2 proton <-> carbon dioxide + Ammonium + Ornithine  (cytosol)
   Genes: g.2092.peg.1012 or g.2092.peg.1399

4. ornithine carbamoyltransferase, EC 2.1.3.3
   Carbamoyl phosphate + Ornithine <-> L-citrulline + proton + hydrogenphosphate  (cytosol)
   Genes: g.2092.peg.3807

5. Ornithine Decarboxylase, EC 4.1.1.17
   proton + Ornithine -> carbon dioxide + Putrescine  (cytosol)
   Genes: (g.2092.peg.2759 or g.2092.peg.3203) or g.2092.peg.1732

6. Spermidine Synthase, EC 2.5.1.16
   S-Adenosylmethioninamine + Putrescine -> 5-Methylthioadenosine + proton + Spermidine  (cytosol)
   Genes: g.2092.peg.436

7. N-acetyl-g-glutamyl-phosphate reductase, EC 1.2.1.38
   2-acetamido-5-oxopentanoate + Nicotinamide adenine dinucleotide phosphate + hydrogenphosphate <-> N-acetyl-L-gamma-glutamyl phosphate(3-) + proton + Nicotinamide adenine dinucleotide phosphate - reduced  (cytosol)
   Genes: 527004.3.peg.1602

8. L-Glutamate 5-Semialdehyde Dehydratase (Spontaneous)
   L-Glutamate 5-semialdehyde -> 1-Pyrroline-5-carboxylate + Water + proton  (cytosol)
   Genes: unknown gene